fatty acid beta-oxidation II (peroxisome) in an organism or community that the file does not name
Subsystem of reconstructor (mishakula-group/BioEMMA_article), a genome-scale metabolic model of an organism or community that the file does not name. It holds 3 reactions and 6 genes.
The model file names no subsystems; reactions are grouped by the subsystem or pathway that their identifiers have in BiGG, VMH, KEGG or MetaCyc, so a group may be only a fragment of its pathway.

reaction | equation | compartment | EC | gene rule | PMID
rxn35692_c: Acyl-Coa Oxidase | Myristoyl-CoA + O2 -> H2O2 + (2E)-Tetradecenoyl-CoA | cytosol | 1.3.3.6 | mmi:MMAR_4741 or src:M271_48980 or eco:b0221 | -
rxn35691_c: Acyl-Coa Oxidase | O2 + Palmitoyl-CoA -> (2E)-Hexadecenoyl-CoA + H2O2 | cytosol | 1.3.3.6 | mmi:MMAR_4741 or src:M271_48980 or eco:b0221 | -
rxn35693_c: Acyl-Coa Oxidase | Hexanoyl-CoA + O2 -> (2E)-Hexenoyl-CoA + H2O2 | cytosol | 1.3.3.6 | mmi:MMAR_4741 or src:M271_48980 or chy:CHY_1350 or eco:b0221 or ctc:CTC_01387 or fnu:FN1424 | -